Path2Models BMID000000140709: Reactions with no subsystem (part 4 of 5)
Organism: Ochrobactrum anthropi (strain ATCC 49188 / DSM 6882 / NCTC 12168)
775 reactions and 584 genes.

reaction | equation | compartment | EC | gene rule | PMID
MNXR59173_i: Carboxylic-ester hydrolase | H(+) + fatty acid anion + a primary alcohol <-> carboxylic ester + H2O | intracellular | 3.1.1.1 | MetaCyc_GJIT_3390_MONOMER | -
MNXR61872_i | H2O + an N-acylated aliphatic-L-amino acid <-> fatty acid anion + an aliphatic L-amino acid | intracellular | 3.5.1.14 | MetaCyc_GJIT_2500_MONOMER | -
MNXR4373_i: diphosphate phosphohydrolase | H(+) + 2 phosphate <-> diphosphate(3-) + H2O | intracellular | 3.6.1.1 | MetaCyc_GJIT_996_MONOMER or MetaCyc_GJIT_1249_MONOMER or MetaCyc_GJIT_2571_MONOMER | -
MNXR63715_i | 4-hydroxybenzoate + all-trans-Heptaprenyl diphosphate <-> diphosphate(3-) + 3-heptaprenyl-4-hydroxybenzoate | intracellular | 2.5.1.39 | MetaCyc_GJIT_536_MONOMER | -
MNXR56197_i | H(+) + diphosphate(3-) + 3-decaprenyl-4-hydroxybenzoate <-> 4-hydroxybenzoate + all-trans-decaprenyl diphosphate | intracellular | 2.5.1.39 | MetaCyc_GJIT_536_MONOMER | -
MNXR21421_i | 4-hydroxybenzoate + a polyisoprenyl diphosphate <-> diphosphate(3-) + a 4-hydroxy-3-polyprenylbenzoate | intracellular | 2.5.1.39 | MetaCyc_GJIT_536_MONOMER | -
MNXR62670_i | 2 H(+) + 3-oxocholest-4-en-26-oate + CoA + ATP <-> diphosphate(3-) + AMP + 3-oxocholest-4-en-26-oyl-CoA | intracellular | 6.2.1.3 | MetaCyc_GJIT_379_MONOMER | -
MNXR22341_i | diphosphate(3-) + AMP + 3-[(3aS,4S,7aS)-7a-methyl-1,5-dioxo-octahydro-1H-inden-4-yl]propanoyl-CoA <-> CoA + ATP + 9,17-dioxo-1,2,3,4,10,19-hexanorandrostan-5-oate | intracellular | 6.2.1.3 | MetaCyc_GJIT_379_MONOMER | -
MNXR21232_i | H(+) + ATP + salicylate <-> diphosphate(3-) + salicylate-adenylate | intracellular | - | MetaCyc_GJIT_2743_MONOMER | -
MNXR62461_i | H(+) + AMP + 2-hydroxybenzoyl-CoA <-> CoA + salicylate-adenylate | intracellular | - | MetaCyc_GJIT_2743_MONOMER | -
RXN66-484 | pristanate + CoA + ATP <-> pristanoyl-CoA + diphosphate(3-) + AMP | intracellular | - | MetaCyc_GJIT_379_MONOMER | -
MNXR63196_i | 2 H(+) + diphosphate(3-) + AMP + a [tRNAIle2]-2-lysidine34 <-> a [tRNAIle2]-cytidine34 + ATP + L-lysinium(1+) | intracellular | 6.3.4.19 | MetaCyc_GJIT_1238_MONOMER | -
RXN66-480 | phytenate: C20H37O2 + ATP + CoA <-> phytenoyl-CoA: C41H68N7O17P3S + AMP + diphosphate(3-) | intracellular | - | MetaCyc_GJIT_379_MONOMER | -
MNXR2010_i | diphosphate(3-) + AMP + oleoyl-CoA(4-) <-> CoA + ATP + oleate | intracellular | 6.2.1.3 | MetaCyc_GJIT_379_MONOMER | -
MNXR22237_i | H2O + an all-trans-retinyl ester <-> oleate + all-trans-retinol | intracellular | 3.1.1.1 | MetaCyc_GJIT_3390_MONOMER | -
MNXR62631_i | H2O + a dietary all-trans-retinyl ester <-> oleate + all-trans-retinol | intracellular | 3.1.1.3 | MetaCyc_GJIT_4275_MONOMER | -
MNXR22988_i | diphosphate(3-) + AMP + acyl-CoA <-> CoA + ATP + oleate | intracellular | 6.2.1.3 | MetaCyc_GJIT_379_MONOMER | -
MNXR14612_i | diphosphate(3-) + RNA <-> RNA + ribonucleoside triphosphate | intracellular | 2.7.7.48, 2.7.7.6 | MetaCyc_GJIT_1983_MONOMER or MetaCyc_GJIT_1984_MONOMER or MetaCyc_GJIT_2016_MONOMER | -
MNXR61660_i | RNA + H2O <-> a 3' phosphooligonucleotide + nucleoside 3'-phosphate | intracellular | 3.1.27.1, 3.1.27.5 | MetaCyc_GJIT_2310_MONOMER | -
MNXR17217_i | RNA + ribonucleoside diphosphate <-> RNA + phosphate | intracellular | 2.7.7.56, 2.7.7.8 | MetaCyc_GJIT_184_MONOMER or MetaCyc_GJIT_750_MONOMER | -
MNXR8314_i: ATP:nucleoside-diphosphate phosphotransferase | H(+) + ATP + ribonucleoside diphosphate <-> ribonucleoside triphosphate + ADP | intracellular | 2.7.4.6 | MetaCyc_GJIT_2643_MONOMER | -
MNXR2041_i | diphosphate(3-) + AMP + octanoyl-CoA(4-) <-> CoA + ATP + octanoate | intracellular | 6.2.1.2, 6.2.1.3 | MetaCyc_GJIT_379_MONOMER | -
MNXR55353_i | diphosphate(3-) + (Z)-15-tetracosenoyl-CoA + AMP <-> CoA + ATP + nervonate | intracellular | 6.2.1.3 | MetaCyc_GJIT_379_MONOMER | -
MNXR64141_i | diphosphate(3-) + AMP + a 3-methyl-branched 2,3,4-saturated fatty acyl-CoA <-> CoA + ATP + a 3-methyl-branched 2,3,4-saturated fatty acid | intracellular | 6.2.1.- | MetaCyc_GJIT_379_MONOMER | -
MNXR2015_i | diphosphate(3-) + AMP + linoleoyl-CoA(4-) <-> CoA + linoleate + ATP | intracellular | 6.2.1.3 | MetaCyc_GJIT_379_MONOMER | -
RXN66-483 | a 2-methyl branched 2,3,4-saturated fatty acid: + CoA + ATP <-> a 2-methyl branched 2,3,4-saturated fatty acyl-CoA: + diphosphate(3-) + AMP | intracellular | - | MetaCyc_GJIT_379_MONOMER | -
MNXR62726_i | diphosphate(3-) + AMP + eicosapentaenoyl-CoA <-> CoA + all-cis-5,8,11,14,17-icosapentaenoate + ATP | intracellular | 6.2.1.3 | MetaCyc_GJIT_379_MONOMER | -
MNXR55347_i | diphosphate(3-) + AMP + α-linolenoyl-CoA <-> CoA + ATP + alpha-linolenate | intracellular | 6.2.1.3 | MetaCyc_GJIT_379_MONOMER | -
MNXR20176_i | a biotinylated [BCCP monomer] + diphosphate(3-) + AMP <-> a [biotin-carboxyl-carrier protein monomer] + ATP + biotin | intracellular | 6.3.4.15 | MetaCyc_GJIT_2258_MONOMER or MetaCyc_GJIT_2452_MONOMER | -
MNXR63502_i | H(+) + ATP + molybdopterin(3-) <-> diphosphate(3-) + adenylyl-molybdopterin | intracellular | 2.7.7.75 | - | -
MNXR61222_i: adenylyl-molybdopterin:molybdate molybdate transferase (AMP-forming) | H(+) + molybdic acid + adenylyl-molybdopterin <-> 3 H(+) + AMP + H2O + MoO2-molybdopterin cofactor | intracellular | 2.10.1.1 | MetaCyc_GJIT_2082_MONOMER | -
MNXR1994_i | caprate + CoA + ATP <-> diphosphate(3-) + AMP + decanoyl-CoA | intracellular | 6.2.1.3 | MetaCyc_GJIT_379_MONOMER | -
MNXR1984_i | H2O + decanoyl-CoA <-> H(+) + caprate + CoA | intracellular | 3.1.2.2, 3.1.2.20 | - | -
MNXR9544_i | diphosphate(3-) + precursor Z <-> GTP | intracellular | 4.1.99.18 | MetaCyc_GJIT_2272_MONOMER | -
MNXR21418_i | a carboxy-adenylated small subunit of molybdopterin synthase + diphosphate(3-) <-> a small subunit of molybdopterin synthase + ATP | intracellular | 2.7.7.80 | - | -
MNXR63500_i | 2 a small subunit of molybdopterin synthase + molybdopterin(3-) <-> 2 a thiocarboxylated small subunit of molybdopterin synthase + precursor Z + H2O | intracellular | 2.8.1.12 | MetaCyc_GJIT_2641_MONOMER | -
MNXR22178_i | a carboxy-adenylated small subunit of molybdopterin synthase + an [L-cysteine desulfurase]-S-sulfanyl-L-cysteine <-> a thiocarboxylated small subunit of molybdopterin synthase + AMP + an L-cysteine desulfurase | intracellular | 2.8.1.11 | - | -
MNXR24160_i | L-cysteine zwitterion + an L-cysteine desulfurase <-> L-alanine zwitterion + an [L-cysteine desulfurase]-S-sulfanyl-L-cysteine | intracellular | 2.8.1.7 | - | -
MNXR22265_i | AMP + an L-cysteine desulfurase + a thiocarboxy-adenylated-[ThiS-Protein] <-> an [L-cysteine desulfurase]-S-sulfanyl-L-cysteine + a carboxy-adenylated-[ThiS sulfur-carrier protein] | intracellular | - | - | -
MNXR24016_i | a ThiI sulfur-carrier protein + AMP + a thiocarboxy-adenylated-[ThiS-Protein] <-> a [ThiI sulfur-carrier protein]-S-sulfanylcysteine + a carboxy-adenylated-[ThiS sulfur-carrier protein] | intracellular | - | - | -
MNXR49832_i | L-cysteine zwitterion + a [ThiI sulfur-carrier protein]-L-cysteine <-> a [ThiI sulfur-carrier protein]-S-sulfanylcysteine + L-alanine zwitterion | intracellular | 2.8.1.7 | MetaCyc_GJIT_2299_MONOMER | -
MNXR62077_i | diphosphate(3-) + AMP + propanoyl-CoA <-> CoA + ATP + propionate | intracellular | 6.2.1.17 | MetaCyc_GJIT_1199_MONOMER | -
MNXR63945_i | H(+) + diphosphate(3-) + GTP <-> H(+) + guanosine 3'-diphosphate 5'-triphosphate + H2O | intracellular | 3.1.7.2 | MetaCyc_GJIT_2685_MONOMER | -
MNXR9881_i | 2 H2O + CTP(3-) <-> H(+) + 2 H(+) + CMP + 2 phosphate | intracellular | 3.6.1.5 | - | -
MNXR63219_i | H(+) + a 2(R)-hydroperoxy fatty acid <-> CO(2) + H2O + fatty aldehyde | intracellular | - | - | -
MNXR62388_i | a 3-oxo-glutaryl-[acp] methyl ester + CoA + CO(2) <-> a malonyl-[acp] + malonyl-CoA methyl ester | intracellular | 2.3.1.180 | - | -
MNXR24053_i | CO(2) + Cl(-) + protoanemonin <-> (2-chloro-5-oxo-2,5-dihydro-2-furyl)acetate | intracellular | - | - | -
MNXR13050_i | H2O + (2-chloro-5-oxo-2,5-dihydro-2-furyl)acetate <-> 2 H(+) + Cl(-) + maleylacetate | intracellular | - | - | -
MNXR24112_i | H(+) + pyruvate + a [pyruvate dehydrogenase E2 protein] N6-lipoyl-L-lysine <-> CO(2) + a [pyruvate dehydrogenase E2 protein] N6-S-acetyldihydrolipoyl-L-lysine | intracellular | 1.2.4.1 | MetaCyc_GJIT_2096_MONOMER or MetaCyc_GJIT_4183_MONOMER | -
MNXR62612_i | Thiamine diphosphate + a [pyruvate dehydrogenase E2 protein] N6-S-acetyldihydrolipoyl-L-lysine <-> a [pyruvate dehydrogenase E2 protein] N6-lipoyl-L-lysine + 2-Hydroxyethyl-ThPP | intracellular | - | MetaCyc_GJIT_2096_MONOMER or MetaCyc_GJIT_4183_MONOMER | -
MNXR56370_i: 2-Acetolactate pyruvate-lyase (carboxylating) | pyruvate + 2-Hydroxyethyl-ThPP <-> H(+) + 2-acetyllactate + Thiamine diphosphate | intracellular | 2.2.1.6 | Oant_1410 or Oant_1804 or Oant_1805 or Oant_4081 | -
MNXR57101_i | H(+) + AMP + Thiamine diphosphate <-> ATP + thiamine(1+) | intracellular | 2.7.6.2 | MetaCyc_GJIT_1159_MONOMER | -
MNXR5047_i | H2O + thiamine(1+) monophosphate(2-) <-> thiamine(1+) + phosphate | intracellular | 3.1.3.2 | MetaCyc_GJIT_97_MONOMER | -
MNXR61625_i | CoA + 2-oxoglutarate + NAD(+) <-> NADH(2-) + CO(2) + succinyl-CoA | intracellular | - | MetaCyc_GJIT_941_MONOMER | -
MNXR62144_i | succinate(2-) + 4-methyl-3-oxoadipyl-CoA <-> 4-methyl-3-oxoadipate + succinyl-CoA | intracellular | 2.8.3.6 | MetaCyc_GJIT_3783_MONOMER | -
MNXR61631_i | 3-oxoadipate + succinyl-CoA <-> 3-oxoadipyl-CoA(5-) + succinate(2-) | intracellular | 2.8.3.6 | MetaCyc_GJIT_3783_MONOMER | -
MNXR63213_i | CoA + 3-oxoadipyl-CoA(5-) <-> acetyl-CoA(4-) + succinyl-CoA | intracellular | 2.3.1.174 | MetaCyc_GJIT_3782_MONOMER or MetaCyc_GJIT_4085_MONOMER | -
MNXR61879_i | H(+) + CoA + N(2)-(3-carboxylatopropionyl)-L-arginine(1-) <-> L-argininium(1+) + succinyl-CoA | intracellular | 2.3.1.109 | - | -
MNXR62033_i | (R)-methylmalonyl-CoA <-> succinyl-CoA | intracellular | 5.4.99.2 | MetaCyc_GJIT_2037_MONOMER | -
MNXR64187_i | ADP + phosphate + succinyl-CoA <-> CoA + succinate(2-) + ATP | intracellular | 6.2.1.5 | MetaCyc_GJIT_940_MONOMER or MetaCyc_GJIT_939_MONOMER | -
MNXR64196_i | H2O + (S)-2,3,4,5-tetrahydrodipicolinate(2-) + succinyl-CoA <-> CoA + L-2-succinylamino-6-oxoheptanedioate(3-) | intracellular | 2.3.1.117 | MetaCyc_GJIT_1380_MONOMER | -
MNXR61480_i | CO(2) + 2 reduced ferredoxin + succinyl-CoA <-> CoA + 2 oxidized ferredoxin + 2-oxoglutarate | intracellular | 1.2.7.3 | - | -
MNXR62712_i | H(+) + 2-oxoglutarate + an aminated amine donor <-> L-glutamate + a deaminated amine donor | intracellular | 2.6.1.- | - | -
MNXR37110_i | ATP + an N10-formyl-tetrahydrofolate + L-glutamate <-> ADP + an N10-formyl-tetrahydrofolate + phosphate | intracellular | 6.3.2.17 | MetaCyc_GJIT_821_MONOMER | -
MNXR37935_i | a 5,10-methylene-tetrahydrofolate + ATP + L-glutamate <-> a 5,10-methylene-tetrahydrofolate + ADP + phosphate | intracellular | 6.3.2.17 | MetaCyc_GJIT_821_MONOMER | -
MNXR37108_i | a tetrahydrofolate-glutamate + ATP + L-glutamate <-> a tetrahydrofolate-glutamate + ADP + phosphate | intracellular | 6.3.2.17 | MetaCyc_GJIT_821_MONOMER | -
MNXR55229_i | 3 H(+) + acetyl-CoA(4-) + 3-hydroxyadipyl-CoA <-> CoA + 2-[(1R,6S)-1,6-dihydroxycyclohexa-2,4-dien-1-yl]acetyl-coA + 2 H2O | intracellular | - | MetaCyc_GJIT_880_MONOMER | -
MNXR63875_i | a biotinylated [BCCP dimer] + malonyl-CoA <-> a carboxylated-biotinylated [BCCP dimer] + acetyl-CoA(4-) | intracellular | 6.4.1.2 | MetaCyc_GJIT_820_MONOMER | -
MNXR61853_i | CoA + a [methyl-Co(III) corrinoid Fe-S protein] + carbon monoxide <-> acetyl-CoA(4-) + a [Co(I) corrinoid Fe-S protein] | intracellular | 2.3.1.169 | MetaCyc_GJIT_1108_MONOMER | -
MNXR20546_i | 5-methyltetrahydrofolate(2-) + a [Co(I) corrinoid Fe-S protein] <-> (6S)-5,6,7,8-tetrahydrofolate + a [methyl-Co(III) corrinoid Fe-S protein] | intracellular | 2.1.1.258 | - | -
MNXR62026_i | (6S)-5,6,7,8-tetrahydrofolate + N-formylmethionyl-tRNA(fMet) <-> 10-formyltetrahydrofolate(2-) + L-methionyl-tRNA(fMet) | intracellular | 2.1.2.9 | MetaCyc_GJIT_1371_MONOMER | -
MNXR63950_i | CoA + 3-oxo-5,6-dehydrosuberyl-CoA <-> acetyl-CoA(4-) + 2,3-dehydroadipyl-CoA | intracellular | 2.3.1.16, 2.3.1.n11 | MetaCyc_GJIT_4085_MONOMER | -
MNXR63951_i | H2O + 2,3-dehydroadipyl-CoA <-> 3-hydroxyadipyl-CoA | intracellular | 4.2.1.17 | MetaCyc_GJIT_4081_MONOMER or MetaCyc_GJIT_43_MONOMER or MetaCyc_GJIT_533_MONOMER or MetaCyc_GJIT_722_MONOMER or MetaCyc_GJIT_880_MONOMER | -
MNXR22346_i | H2O + 3-[(3aS,4S,5R,7aS)-5-hydroxy-7a-methyl-1-oxo-octahydro-1H-inden-4-yl]-3-oxopropanoyl-CoA <-> H(+) + 3-[(3aS,4S,5R,7aS)-5-hydroxy-7a-methyl-1-oxo-octahydro-1H-indene-4-carboxylate + acetyl-CoA(4-) | intracellular | 3.1.2.- | - | -
MNXR61995_i | CoA + 3-oxo-fatty acyl-CoA(4-) <-> acetyl-CoA(4-) + a 2,3,4-saturated fatty acyl CoA | intracellular | 2.3.1.16 | MetaCyc_GJIT_4097_MONOMER | -
MNXR63113_i | CoA + 3-oxodecanoyl-CoA <-> acetyl-CoA(4-) + octanoyl-CoA(4-) | intracellular | 2.3.1.16 | - | -
MNXR21332_i | CoA + 4-hydroxybenzoyl-acetyl-CoA <-> acetyl-CoA(4-) + 4-hydroxybenzoyl-CoA(4-) | intracellular | 2.3.1.16 | MetaCyc_GJIT_4097_MONOMER | -
MNXR62627_i | CoA + 3-oxohexanoyl-CoA <-> acetyl-CoA(4-) + butanoyl-CoA | intracellular | 2.3.1.16 | - | -
MNXR22325_i | CoA + 3,22-dioxochol-4-en-24-oyl-CoA <-> acetyl-CoA(4-) + 3-oxo-23,24-bisnorchol-4-en-22-oyl-CoA | intracellular | 2.3.1.16 | MetaCyc_GJIT_4097_MONOMER | -
MNXR61462_i | 2 H(+) + 2 ferrocytochrome b-561 + CO(2) <-> 2 ferricytochrome b-561 + H2O + carbon monoxide | intracellular | 1.2.2.4 | MetaCyc_GJIT_374_MONOMER | -
MNXR61473_i | H(+) + NADH(2-) + a [lipoyl-carrier protein] N6-lipoyl-L-lysine <-> a [lipoyl-carrier protein] N6-dihydrolipoyl-L-lysine + NAD(+) | intracellular | 1.8.1.4 | MetaCyc_GJIT_3614_MONOMER or MetaCyc_GJIT_946_MONOMER or MetaCyc_GJIT_2099_MONOMER | -
MNXR55548_i: Dihydrolipoamide:NAD+ oxidoreductase | H(+) + NADH(2-) + lipoamide <-> (R)-dihydrolipoamide + NAD(+) | intracellular | 1.8.1.4 | MetaCyc_GJIT_3614_MONOMER or MetaCyc_GJIT_946_MONOMER or MetaCyc_GJIT_2099_MONOMER | -
RXN0-7024 | (-)-ureidoglycolate + NAD(+) <-> oxalurate + NADH(2-) + H(+) | intracellular | - | - | -
MNXR22349_i | NADH(2-) + H2O <-> (6R)-6beta-hydroxy-1,4,5,6-tetrahydronicotinamide adenine dinucleotide | intracellular | - | - | -
MNXR22348_i | NADH(2-) + H2O <-> (6S)-6beta-hydroxy-1,4,5,6-tetrahydronicotinamide adenine dinucleotide | intracellular | - | - | -
MNXR61952_i | H(+) + NADH(2-) + D-glucono-1,4-lactone <-> beta-D-galactose + NAD(+) | intracellular | 1.1.1.48 | MetaCyc_GJIT_1446_MONOMER | -
MNXR8754_i | beta-D-galactose <-> alpha-D-galactose | intracellular | 5.1.3.3, 5.1.3.- | MetaCyc_GJIT_2412_MONOMER | -
MNXR20373_i | H(+) + alpha-D-galactose 1-phosphate(2-) + ADP <-> ATP + alpha-D-galactose | intracellular | 2.7.1.6 | - | -
MNXR37261_i | H2O + NAD(+) + precorrin-3B <-> H(+) + NADH(2-) + precorrin-3A(7-) + dioxygen | intracellular | 1.14.13.83 | MetaCyc_GJIT_1930_MONOMER | -
MNXR21100_i | H(+) + NADH(2-) + 3-methoxy-4-hydroxyphenylglycolaldehyde <-> 3-methoxy-4-hydroxyphenylglycol + NAD(+) | intracellular | 1.1.1.1 | MetaCyc_GJIT_3642_MONOMER or MetaCyc_GJIT_3665_MONOMER or MetaCyc_GJIT_3694_MONOMER or MetaCyc_GJIT_3913_MONOMER or MetaCyc_GJIT_3967_MONOMER or MetaCyc_GJIT_4160_MONOMER or MetaCyc_GJIT_275_MONOMER or MetaCyc_GJIT_1086_MONOMER or MetaCyc_GJIT_1373_MONOMER or MetaCyc_GJIT_2417_MONOMER | -
MNXR22914_i | H(+) + NADH(2-) + 3-methylthiopropanal <-> 3-methylthiopropanol + NAD(+) | intracellular | 1.1.1.1 | MetaCyc_GJIT_3642_MONOMER or MetaCyc_GJIT_3665_MONOMER or MetaCyc_GJIT_3694_MONOMER or MetaCyc_GJIT_3913_MONOMER or MetaCyc_GJIT_3967_MONOMER or MetaCyc_GJIT_4160_MONOMER or MetaCyc_GJIT_275_MONOMER or MetaCyc_GJIT_1086_MONOMER or MetaCyc_GJIT_1373_MONOMER or MetaCyc_GJIT_2417_MONOMER | -
MNXR8926_i: Secondary_alcohol:NAD+ oxidoreductase | H(+) + NADH(2-) + ketone <-> a secondary alcohol + NAD(+) | intracellular | 1.1.1.1, 1.1.1.- | MetaCyc_GJIT_3642_MONOMER or MetaCyc_GJIT_3665_MONOMER or MetaCyc_GJIT_3694_MONOMER or MetaCyc_GJIT_3913_MONOMER or MetaCyc_GJIT_3967_MONOMER or MetaCyc_GJIT_4160_MONOMER or MetaCyc_GJIT_275_MONOMER or MetaCyc_GJIT_1086_MONOMER or MetaCyc_GJIT_1373_MONOMER or MetaCyc_GJIT_2417_MONOMER | -
RXN66-478 | phytol + NAD(+) <-> phytenal: C20H38O + NADH(2-) + H(+) | intracellular | - | MetaCyc_GJIT_3642_MONOMER or MetaCyc_GJIT_3665_MONOMER or MetaCyc_GJIT_3694_MONOMER or MetaCyc_GJIT_3913_MONOMER or MetaCyc_GJIT_3967_MONOMER or MetaCyc_GJIT_4160_MONOMER or MetaCyc_GJIT_275_MONOMER or MetaCyc_GJIT_1086_MONOMER or MetaCyc_GJIT_1373_MONOMER or MetaCyc_GJIT_2417_MONOMER | -
MNXR16261_i: 3-Methylbutanol:NAD(P) oxidoreductase | H(+) + NADH(2-) + 3-methylbutanal <-> isoamylol + NAD(+) | intracellular | 1.1.1.1, 1.1.1.265 | MetaCyc_GJIT_3642_MONOMER or MetaCyc_GJIT_3665_MONOMER or MetaCyc_GJIT_3694_MONOMER or MetaCyc_GJIT_3913_MONOMER or MetaCyc_GJIT_3967_MONOMER or MetaCyc_GJIT_4160_MONOMER or MetaCyc_GJIT_275_MONOMER or MetaCyc_GJIT_1086_MONOMER or MetaCyc_GJIT_1373_MONOMER or MetaCyc_GJIT_2417_MONOMER | -
MNXR62331_i | H(+) + NADH(2-) + bicarbonate + propanoyl-CoA <-> CoA + H2O + NAD(+) + (S)-methylmalonate semialdehyde | intracellular | 1.2.1.27 | - | -
RXN-14056 | (R)-methylmalonate-semialdehyde <-> (S)-methylmalonate semialdehyde | intracellular | - | - | -
MNXR22689_i | H(+) + NADH(2-) + 3-indoleglycolaldehyde <-> NAD(+) + indole-3-glycol | intracellular | 1.1.1.1 | MetaCyc_GJIT_3642_MONOMER or MetaCyc_GJIT_3665_MONOMER or MetaCyc_GJIT_3694_MONOMER or MetaCyc_GJIT_3913_MONOMER or MetaCyc_GJIT_3967_MONOMER or MetaCyc_GJIT_4160_MONOMER or MetaCyc_GJIT_275_MONOMER or MetaCyc_GJIT_1086_MONOMER or MetaCyc_GJIT_1373_MONOMER or MetaCyc_GJIT_2417_MONOMER | -
MNXR59606_i: alkane,reduced-flavoprotein:oxygen oxidoreductase (RH-hydroxylating) | H2O + an oxidized flavoprotein + a primary alcohol <-> a reduced flavoprotein + A + dioxygen | intracellular | 1.14.14.1 | MetaCyc_GJIT_142_MONOMER | -
MNXR61712_i | an N-acetyl-β-D-hexosaminide + H2O <-> an N-acetyl-β-D-hexosamine + A | intracellular | 3.2.1.52 | MetaCyc_GJIT_2391_MONOMER | -
MNXR4244_i: L-phenylalanine,tetrahydrobiopterin:oxygen oxidoreductase(4-hydroxylating) | 5,6,7,8-tetrahydrobiopterin + dioxygen + L-phenylalanine <-> 4a-hydroxytetrahydrobiopterin + L-tyrosine zwitterion | intracellular | 1.14.16.1 | - | -
MNXR17319_i: R07465 | 2-iminoacetate + C15815 + L-tyrosine zwitterion <-> 4-methyl-5-(2-phosphonatooxyethyl)thiazole(2-) | intracellular | - | Oant_0282 | -
MNXR17318_i: R07464 | 4-methyl-5-(2-phosphonatooxyethyl)thiazole(2-) <-> C15815 + 1-deoxy-D-xylulose 5-phosphate(2-) + L-tyrosine zwitterion | intracellular | - | Oant_0282 | -
RXN-14007 | 1-methylthio-xylulose 5-phosphate: C6H11O7PS + 2 H(+) <-> 1-deoxy-D-xylulose 5-phosphate(2-) + methanethiol | intracellular | - | - | -
MNXR585_i: O-acetyl-L-homoserine:methanethiol 3-amino-3-carboxypropyltransferase | H(+) + acetate + L-methionine zwitterion <-> methanethiol + O-acetyl-L-homoserine zwitterion | intracellular | 2.5.1.49, 4.2.99.10 | MetaCyc_GJIT_2538_MONOMER | -
MNXR4893_i: superoxide:superoxide oxidoreductase | 2 H(+) + 2 superoxide <-> hydrogen peroxide + dioxygen | intracellular | 1.15.1.1 | MetaCyc_GJIT_3891_MONOMER or MetaCyc_GJIT_440_MONOMER or MetaCyc_GJIT_2751_MONOMER | -
MNXR37809_i | 2 H(+) + dioxygen + L-tryptophan zwitterion <-> N-formylkynurenine | intracellular | 1.13.11.11, 1.13.11.52 | - | -
MNXR19333_i | nitroethane + dioxygen <-> nitrite + acetaldehyde + MNXM9214_i | intracellular | 1.13.12.16 | MetaCyc_GJIT_4111_MONOMER | -
MNXR1047_i | 2 H2O + acetaldehyde <-> hydrogen peroxide + ethanol | intracellular | 1.11.1.6 | MetaCyc_GJIT_4774_MONOMER or MetaCyc_GJIT_3107_MONOMER | -
MNXR23435_i | ethanol + phosphate <-> ethyl phosphate(2-) + H2O | intracellular | 3.1.3.1 | MetaCyc_GJIT_3602_MONOMER or MetaCyc_GJIT_3660_MONOMER or MetaCyc_GJIT_1610_MONOMER | -
MNXR9226_i | H2O + cobalt-precorrin-5A <-> H(+) + cobalt-precorrin-5B + acetaldehyde | intracellular | 3.7.1.12 | - | -
MNXR9218_i | 2 H(+) + S-adenosyl-L-homocysteine + cobalt-precorrin-6A <-> S-adenosyl-L-methionine + cobalt-precorrin-5B | intracellular | 2.1.1.195 | MetaCyc_GJIT_1918_MONOMER | -
MNXR37816_i | H(+) + S-adenosyl-L-methionine + cobalt-precorrin-3 <-> S-adenosyl-L-homocysteine + cobalt-precorrin-4 | intracellular | 2.1.1.131 | MetaCyc_GJIT_1913_MONOMER or MetaCyc_GJIT_1927_MONOMER | -
MNXR37817_i | S-adenosyl-L-homocysteine + cobalt-precorrin-5A <-> S-adenosyl-L-methionine + cobalt-precorrin-4 | intracellular | 2.1.1.133 | MetaCyc_GJIT_1916_MONOMER | -
MNXR36765_i | 2 H(+) + precorrin-4(8-) + S-adenosyl-L-homocysteine <-> S-adenosyl-L-methionine + precorrin-3B | intracellular | 2.1.1.131 | MetaCyc_GJIT_1913_MONOMER or MetaCyc_GJIT_1927_MONOMER | -
MNXR24845_i | S-adenosyl-L-homocysteine + N7-methylguanine46 in tRNA <-> guanine46 in tRNA + S-adenosyl-L-methionine | intracellular | 2.1.1.33 | MetaCyc_GJIT_758_MONOMER | -
MNXR19339_i | S-adenosyl-L-homocysteine + a protein c-terminal s-farnesyl-l-cysteine methyl ester <-> S-adenosyl-L-methionine + a protein c-terminal S-farnesyl-L-cysteine | intracellular | 2.1.1.100 | MetaCyc_GJIT_2923_MONOMER | -
MNXR24116_i | H(+) + S-adenosyl-L-homocysteine + a [protein]-N5-methyl-L-glutamine <-> S-adenosyl-L-methionine + a [protein]-L-glutamine | intracellular | - | MetaCyc_GJIT_1046_MONOMER | -
MNXR62049_i | nitrite + ferricytochrome <-> nitrate + ferrocytochrome | intracellular | 1.9.6.1 | MetaCyc_GJIT_2943_MONOMER or MetaCyc_GJIT_2944_MONOMER | -
MNXR22261_i | H(+) + 2-iminoacetate + hydrogen peroxide <-> glycine + dioxygen | intracellular | 1.4.3.19 | - | -
MNXR36124_i | S-alkyl-L-cysteine + glycine <-> a [Cys-Gly]-S-conjugate + H2O | intracellular | 3.4.11.2 | MetaCyc_GJIT_2712_MONOMER | -
MNXR63160_i | H2O + 4-hydroxy-2-nonenal-[Cys-Gly] conjugate <-> glycine + 4-hydroxy-2-nonenal-[L-Cys] conjugate | intracellular | 3.4.11.2 | - | -
MNXR26467_i | H(+) + urate + H2O + dioxygen <-> 5-hydroxyisouric acid + hydrogen peroxide | intracellular | 1.7.3.3 | - | -
MNXR22215_i | 2 Fe(2+) + 2 dioxygen <-> 2 Fe(3+) + 2 superoxide | intracellular | - | - | -
MNXR62621_i | H(+) + Fe(2+) + hydrogen peroxide <-> Fe(3+) + H2O + hydroxyl | intracellular | - | - | -
MNXR62372_i | H(+) + 8-oxo-dGTP <-> dGTP(3-) + hydroxyl | intracellular | - | - | -
MNXR62371_i | H(+) + 8-oxo-GTP <-> GTP + hydroxyl | intracellular | - | - | -
MNXR24226_i | H(+) + NH4(+) <-> NH4(+) | intracellular | - | - | -
MNXR62348_i | a peptidoglycan dimer (meso-diaminopimelate containing) + 2 H2O <-> a peptidoglycan with D,D cross-links (meso-diaminopimelate containing) + 2 D-alanine zwitterion + Undecaprenyl diphosphate | intracellular | 3.4.16.4 | MetaCyc_GJIT_910_MONOMER or MetaCyc_GJIT_2055_MONOMER or MetaCyc_GJIT_2113_MONOMER or MetaCyc_GJIT_2193_MONOMER | -
MNXR62278_i | H(+) + a peptidoglycan with D,D cross-link (S. aureus) + 4 D-alanine zwitterion + Undecaprenyl diphosphate <-> 2 a peptidoglycan dimer (S. aureus) + 3 H2O | intracellular | 3.4.16.4 | MetaCyc_GJIT_910_MONOMER or MetaCyc_GJIT_2055_MONOMER or MetaCyc_GJIT_2113_MONOMER or MetaCyc_GJIT_2193_MONOMER | -
MNXR62347_i | H(+) + a peptidoglycan dimer (S. aureus) + Undecaprenyl diphosphate <-> 2 undecaprenyldiphospho-N-acetyl-(N-acetylglucosaminyl)muramoyl-L-alanyl-D-isoglutaminyl-(glycyl)5-L-lysyl-D-alanyl-D-alanine | intracellular | 2.4.1.129 | MetaCyc_GJIT_133_MONOMER or MetaCyc_GJIT_1767_MONOMER or MetaCyc_GJIT_2308_MONOMER or MetaCyc_GJIT_2727_MONOMER | -
MNXR19851_i | D-alanine zwitterion + a N-acetylglucosamine--N-acetylmuramyl-(tetrapeptide) pyrophosphoryl-undecaprenol <-> a lipid II + H2O | intracellular | 3.4.16.4 | MetaCyc_GJIT_910_MONOMER or MetaCyc_GJIT_2055_MONOMER or MetaCyc_GJIT_2113_MONOMER or MetaCyc_GJIT_2193_MONOMER | -
MNXR21182_i | 4 H2O + 2 a peptidoglycan dimer (mycobacteria) <-> H(+) + a peptidoglycan with D,D cross-links (mycobacteria) + 4 D-alanine zwitterion + ω, mono-trans,octa-cis-decaprenyl diphosphate | intracellular | - | MetaCyc_GJIT_133_MONOMER | -
MNXR21372_i | H(+) + ω, mono-trans,octa-cis-decaprenyl diphosphate + a peptidoglycan dimer (mycobacteria) <-> 2 N-acetylglucosamine--N-acetylmuramyl-(pentapeptide) pyrophosphoryl-decaprenol | intracellular | 2.4.1.- | MetaCyc_GJIT_133_MONOMER | -
MNXR62270_i | H(+) + N-acetylglucosamine--N-acetylmuramyl-(pentapeptide) pyrophosphoryl-decaprenol + UDP <-> N-acetylmuramoyl-pentapeptide-diphospho-decaprenol + UDP-N-acetyl-alpha-D-glucosamine(2-) | intracellular | 2.4.1.227 | MetaCyc_GJIT_1773_MONOMER | -
MNXR62269_i | UDP-N-acetylmuramoyl-L-alanyl-D-glutamyl-6-carboxy-L-lysyl-D-alanyl-D-alanine + trans,octacis-decaprenyl phosphate <-> N-acetylmuramoyl-pentapeptide-diphospho-decaprenol + UMP(2-) | intracellular | 2.7.8.- | MetaCyc_GJIT_1770_MONOMER | -
RXN-14025 | UMP(2-) + H2O <-> uridine + phosphate | intracellular | - | MetaCyc_GJIT_2384_MONOMER | -
MNXR37391_i | ditrans,octacis-undecaprenyl phosphate + UDP-N-acetylmuramoyl-L-alanyl-γ-D-glutamyl-L-lysyl-D-alanine <-> N-acetylmuramoyl-L-alanyl-γ-D-glutamyl-L-lysyl- D-alanyl-diphosphoundecaprenol + UMP(2-) | intracellular | 2.7.8.13 | MetaCyc_GJIT_1770_MONOMER | -
MNXR62354_i | H(+) + N-acetylmuramoyl-L-alanyl-D-glutamyl-L-lysyl-D-alanine-diphosphoundecaprenyl-N-acetylglucosamine + UDP <-> N-acetylmuramoyl-L-alanyl-γ-D-glutamyl-L-lysyl- D-alanyl-diphosphoundecaprenol + UDP-N-acetyl-alpha-D-glucosamine(2-) | intracellular | 2.4.1.227 | MetaCyc_GJIT_1773_MONOMER | -
MNXR36198_i | UDP-N-acetylmuramoyl-L-alanyl-gamma-D-glutamyl-L-lysyl-D-alanyl-D-alanine(3-) + ditrans,octacis-undecaprenyl phosphate <-> undecaprenyldiphosphonato-N-acetylmuramoyl-L-alanyl-D-gamma-glutamyl-L-lysyl-D-alanyl-D-alanine + UMP(2-) | intracellular | 2.7.8.13 | MetaCyc_GJIT_1770_MONOMER | -
MNXR61617_i | UMP(2-) + α-D-galactosyl-diphosphoundecaprenol <-> ditrans,octacis-undecaprenyl phosphate + UDP-alpha-D-galactose | intracellular | 2.7.8.6 | MetaCyc_GJIT_2555_MONOMER | -
MNXR21181_i | 4 H2O + 2 a peptidoglycan dimer (mycobacteria) <-> H(+) + a peptidoglycan with L,D cross-links (mycobacteria) + 4 D-alanine zwitterion + ω, mono-trans,octa-cis-decaprenyl diphosphate | intracellular | - | - | -
MNXR61525_i | undecaprenyldiphosphonato-N-acetyl-(N-acetylglucosaminyl)muramoyl-L-alanyl-gamma-D-glutamyl-L-lysyl-D-alanyl-D-alanine + peptidoglycan <-> peptidoglycan + Undecaprenyl diphosphate | intracellular | 2.4.1.129 | MetaCyc_GJIT_133_MONOMER or MetaCyc_GJIT_1767_MONOMER or MetaCyc_GJIT_2308_MONOMER or MetaCyc_GJIT_2727_MONOMER | -
MNXR61806_i | H2O + peptidoglycan <-> N-acetylmuramate + a peptide | intracellular | 3.4.24.32, 3.5.1.28 | MetaCyc_GJIT_1760_MONOMER or MetaCyc_GJIT_2309_MONOMER | -
MNXR61811_i | a mitochondrial preprotein including a mitochondrial targeting sequence <-> a processed mitochondrial protein + a peptide | intracellular | 3.4.24.64 | MetaCyc_GJIT_604_MONOMER | -
MNXR61742_i | protein polypeptide chain <-> a peptide | intracellular | 3.4.11.15, 3.4.11.20, 3.4.11.21, 3.4.11.3, 3.4.11.6, 3.4.18.1, 3.4.21.-, 3.4.21.1, 3.4.21.10, 3.4.21.100, 3.4.21.102, 3.4.21.103, 3.4.21.106, 3.4.21.107, 3.4.21.108, 3.4.21.109, 3.4.21.112, 3.4.21.117, 3.4.21.118, 3.4.21.12, 3.4.21.19, 3.4.21.2, 3.4.21.20, 3.4.21.25, 3.4.21.26, 3.4.21.3, 3.4.21.34, 3.4.21.35, 3.4.21.36, 3.4.21.37, 3.4.21.39, 3.4.21.4, 3.4.21.48, 3.4.21.49, 3.4.21.50, 3.4.21.53, 3.4.21.57, 3.4.21.59, 3.4.21.61, 3.4.21.62, 3.4.21.63, 3.4.21.64, 3.4.21.65, 3.4.21.66, 3.4.21.67, 3.4.21.70, 3.4.21.71, 3.4.21.76, 3.4.21.78, 3.4.21.79, 3.4.21.80, 3.4.21.81, 3.4.21.82, 3.4.21.90, 3.4.21.91, 3.4.21.92, 3.4.21.93, 3.4.21.94, 3.4.21.96, 3.4.21.97, 3.4.21.99, 3.4.22.1, 3.4.22.10, 3.4.22.15, 3.4.22.16, 3.4.22.2, 3.4.22.25, 3.4.22.27, 3.4.22.3, 3.4.22.30, 3.4.22.31, 3.4.22.32, 3.4.22.33, 3.4.22.34, 3.4.22.35, 3.4.22.37, 3.4.22.38, 3.4.22.39, 3.4.22.41, 3.4.22.42, 3.4.22.43, 3.4.22.44, 3.4.22.46, 3.4.22.47, 3.4.22.48, 3.4.22.50, 3.4.22.51, 3.4.22.52, 3.4.22.6, 3.4.22.67, 3.4.22.7, 3.4.22.8, 3.4.23.1, 3.4.23.12, 3.4.23.16, 3.4.23.18, 3.4.23.19, 3.4.23.2, 3.4.23.20, 3.4.23.21, 3.4.23.22, 3.4.23.23, 3.4.23.24, 3.4.23.25, 3.4.23.26, 3.4.23.28, 3.4.23.29, 3.4.23.3, 3.4.23.30, 3.4.23.31, 3.4.23.32, 3.4.23.34, 3.4.23.40, 3.4.23.41, 3.4.23.42, 3.4.23.44, 3.4.23.47, 3.4.23.49, 3.4.23.5, 3.4.24.1, 3.4.24.11, 3.4.24.12, 3.4.24.15, 3.4.24.17, 3.4.24.18, 3.4.24.20, 3.4.24.21, 3.4.24.22, 3.4.24.23, 3.4.24.24, 3.4.24.25, 3.4.24.26, 3.4.24.27, 3.4.24.28, 3.4.24.29, 3.4.24.30, 3.4.24.31, 3.4.24.33, 3.4.24.34, 3.4.24.35, 3.4.24.36, 3.4.24.37, 3.4.24.38, 3.4.24.39, 3.4.24.40, 3.4.24.41, 3.4.24.42, 3.4.24.43, 3.4.24.44, 3.4.24.45, 3.4.24.46, 3.4.24.47, 3.4.24.48, 3.4.24.49, 3.4.24.50, 3.4.24.51, 3.4.24.52, 3.4.24.53, 3.4.24.54, 3.4.24.6, 3.4.24.60, 3.4.24.61, 3.4.24.62, 3.4.24.63, 3.4.24.65, 3.4.24.66, 3.4.24.67, 3.4.24.69, 3.4.24.72, 3.4.24.73, 3.4.24.74, 3.4.24.78, 3.4.24.81, 3.4.24.83, 3.4.24.85, 3.4.25.1, 5.3.4.1 | MetaCyc_GJIT_1645_MONOMER or MetaCyc_GJIT_486_MONOMER or MetaCyc_GJIT_2245_MONOMER or MetaCyc_GJIT_2243_MONOMER or MetaCyc_GJIT_1827_MONOMER or MetaCyc_GJIT_2018_MONOMER or MetaCyc_GJIT_2717_MONOMER or MetaCyc_GJIT_4188_MONOMER or MetaCyc_GJIT_1078_MONOMER or MetaCyc_GJIT_4370_MONOMER | -